One subsystem of 480.217 (emmamglass/ProbioticsAndWomensHealth), a genome-scale metabolic model of Moraxella catarrhalis: 22 reactions and 17 genes.
The model file names no subsystems; reactions are grouped by the subsystem or pathway that their identifiers have in BiGG, VMH, KEGG or MetaCyc, so a group may be only a fragment of its pathway.
Gene identifiers with a prefix, such as mct:MCR_0915, appear to be sequence matches in KEGG and can belong to other species.

- 4-Hydroxy-L-glutamate + NADH + 2 H+ <-> L-4-Hydroxyglutamatesemialdehyde + H2O + NAD in the cytosol. L-erythro-4-Hydroxyglutamate:NAD+ oxidoreductase (EC 1.5.1.12, 1.5.99.8), encoded by mct:MCR_0915.
- N-Acetylornithine + 2-Oxoglutarate <-> 2-Acetamido-5-oxopentanoate + L-Glutamate in the cytosol. 2-N-acetyl-L-ornithine:2-oxoglutarate 5-aminotransferase (EC 2.6.1.11), encoded by mcun:NCTC10297_01466.
- L-Glutamate5-semialdehyde + H2O + NAD <-> NADH + L-Glutamate + 2 H+ in the cytosol. L-Glutamate 5-semialdehyde:NAD+ oxidoreductase (EC 1.2.1.88, 1.5.1.12), encoded by mct:MCR_0915.
- Acetyl-CoA + L-Glutamate -> CoA + H+ + N-Acetyl-L-glutamate in the cytosol. Amino-Acid N-Acetyltransferase (EC 2.3.1.1), encoded by mcat:MC25239_00153 or mcun:NCTC10297_01507 or trz:GWP43_01520.
- N-Acetyl-L-glutamate + ATP <-> n-acetylglutamyl-phosphate + ADP in the cytosol. ACETYLGLUTKIN-RXN (EC 2.7.2.8), encoded by mcun:NCTC10297_01823.
- NADPH + H+ + n-acetylglutamyl-phosphate <-> NADP + Phosphate + 2-Acetamido-5-oxopentanoate in the cytosol. N-Acetyl-G-Glutamyl-Phosphate Reductase, Irreversible, Mitochondrial (EC 1.2.1.38), encoded by mcun:NCTC10297_01636.
- L-Glutamate + N-Acetylornithine <-> Ornithine + N-Acetyl-L-glutamate in the cytosol. 2-N-acetyl-L-ornithine:L-glutamate N-acetyltransferase (EC 2.3.1.35), encoded by mcun:NCTC10297_01507.
- Ornithine + H+ -> Putrescine + CO2 in the cytosol. Ornithine Decarboxylase (EC 4.1.1.17), encoded by mct:MCR_0011.
- NADPH + H+ + Putrescine + L-Aspartate4-semialdehyde <-> (2S)-2-amino-5-[(3-aminopropyl)amino]pentanoate + H2O + NADP in the cytosol. Carboxyspermidine:Nadp+ Oxidoreductase (EC 1.5.1.-, 1.5.1.43), encoded by pin:Ping_2289.
- (2S)-2-amino-5-[(3-aminopropyl)amino]pentanoate + H+ -> Spermidine + CO2 in the cytosol. carboxyspermidine carboxy-lyase (spermidine-forming) (EC 4.1.1.-, 4.1.1.96), encoded by mcs:DR90_977.
- Ornithine + Carbamoylphosphate -> Citrulline + Phosphate + H+ in the cytosol. Carbamoyl-phosphate:L-ornithine carbamoyltransferase (EC 2.1.3.3), encoded by mct:MCR_0861.
- 2-Oxoglutarate + Ornithine <-> L-Glutamate + L-Glutamate5-semialdehyde in the cytosol. L-Ornithine:2-oxo-acid aminotransferase (EC 2.6.1.13), encoded by mcun:NCTC10297_01166.
- ATP + L-Glutamate <-> ADP + L-Glutamyl 5-phosphate in the cytosol. ATP-L-glutamate 5-phosphotransferase (EC 2.7.2.11), encoded by mbl:AAX09_03410.
- L-Glutamyl 5-phosphate + NADPH + H+ -> NADP + Phosphate + L-Glutamate5-semialdehyde in the cytosol. Glutamate-5-Semialdehyde Dehydrogenase, Glyoxysome (EC 1.2.1.41), encoded by mboi:DQF64_13600.
- Allophanate + H2O + 3 H+ -> 2 CO2 + 2 NH3 in the cytosol. Urea-1-carboxylate amidohydrolase (EC 3.5.1.54), encoded by ndp:E2C04_14660.
- 4-Guanidinobutanamide + H2O -> 4-Guanidinobutanoate + NH3 in the cytosol. 4-Guanidinobutanamide amidohydrolase (EC 3.5.1.4), encoded by lagg:B0E33_10030.
- L-Proline + NADP <-> NADPH + 2 H+ + 1-Pyrroline-5-carboxylate in the cytosol. 1-pyrroline-5-carboxylate reductase (EC 1.5.1.2), encoded by mct:MCR_1610.
- NAD + L-Proline <-> NADH + 2 H+ + 1-Pyrroline-5-carboxylate in the cytosol. 1-pyrroline-5-carboxylate reductase (EC 1.5.1.2), encoded by mct:MCR_1610.
- trans-4-Hydroxy-L-proline + NAD <-> 3-Hydroxy-L-1-pyrroline-5-carboxylate + NADH + 2 H+ in the cytosol. HPROa (EC 1.5.1.2), encoded by mct:MCR_1610.
- NADP + trans-4-Hydroxy-L-proline <-> NADPH + 2 H+ + 3-Hydroxy-L-1-pyrroline-5-carboxylate in the cytosol. L-hydroxyproline dehydrogenase (NADP) (EC 1.5.1.2), encoded by mct:MCR_1610.
- NADPH + H+ + L-Aspartate4-semialdehyde + 1,3-Propanediamine <-> (2S)-2-amino-4-[(3-aminopropyl)amino]butanoate + H2O + NADP in the cytosol. Carboxynorspermidine:Nadp+ Oxidoreductase (EC 1.5.1.-, 1.5.1.43), encoded by pin:Ping_2289.
- (2S)-2-amino-4-[(3-aminopropyl)amino]butanoate + H+ -> Bis(3-aminopropyl)amine + CO2 in the cytosol. carboxynorspermidine carboxy-lyase (norspermidine-forming) (EC 4.1.1.-, 4.1.1.96), encoded by mcs:DR90_977.

Genes: mct:MCR_0915, mcun:NCTC10297_01466, ndp:E2C04_14660, mcs:DR90_977, mcun:NCTC10297_01823, lagg:B0E33_10030, mcat:MC25239_00153, mcun:NCTC10297_01507, trz:GWP43_01520, mct:MCR_0011, mct:MCR_1610, pin:Ping_2289, mct:MCR_0861, mcun:NCTC10297_01166, mboi:DQF64_13600, mbl:AAX09_03410, mcun:NCTC10297_01636

Subsystem: Arginine and proline metabolism